Prevotella_sp._TF2-5_[PrespTF25_FD]-draft (thh32/MiMiC2): purine nucleobases degradation II (anaerobic)
Organism: Prevotella sp.
7 reactions and 5 genes.

1. acetyl-CoA:phosphate acetyltransferase (rxn00173_c0), EC 2.3.1.8
   Phosphate + Acetyl-CoA ⇌ CoA + Acetylphosphate  (cytosol)
   Genes: scaffold00001_429173_428187
   KEGG R00230; MetaNetX MNXR103319

2. ATP:acetate phosphotransferase (rxn00225_c0), EC 2.7.2.15, 2.7.2.1
   ATP + Acetate ⇌ ADP + Acetylphosphate  (cytosol)
   Genes: scaffold00001_428146_426956
   KEGG R00315; MetaNetX MNXR95269

3. 5,10-methylenetetrahydrofolate:NADP+ oxidoreductase (rxn00907_c0), EC 1.5.1.5
   NADP + 5-10-Methylenetetrahydrofolate ⇌ NADPH + 5-10-Methenyltetrahydrofolate  (cytosol)
   Genes: scaffold00010_135213_136061
   KEGG R01220; MetaNetX MNXR101749

4. 5,10-Methenyltetrahydrofolate 5-hydrolase(decyclizing) (rxn01211_c0), EC 3.5.4.9
   H2O + 5-10-Methenyltetrahydrofolate ⇌ H+ + 10-Formyltetrahydrofolate  (cytosol)
   Genes: scaffold00010_135213_136061
   KEGG R01655; MetaNetX MNXR101748

5. 10-Formyltetrahydrofolate amidohydrolase (rxn00691_c0), EC 3.5.1.10
   H2O + 10-Formyltetrahydrofolate → H+ + Formate + Tetrahydrofolate  (cytosol)
   Genes: scaffold00011_26242_25415
   KEGG R00944; MetaNetX MNXR99669

6. 5,10-Methylenetetrahydrofolate:glycine hydroxymethyltransferase (rxn00692_c0), EC 2.1.2.1
   H2O + Glycine + 5-10-Methylenetetrahydrofolate ⇌ L-Serine + Tetrahydrofolate  (cytosol)
   Genes: scaffold00002_335974_334802
   KEGG R00945; MetaNetX MNXR100142

7. 5,10-methylenetetrahydromethanopterin:glycine hydroxymethyltransferase (rxn15964_c0), EC 2.1.2.1
   L-Serine + H4MPT → H2O + Glycine + 5,10-Methylenetetrahydromethanopterin  (cytosol)
   Genes: scaffold00002_335974_334802